One subsystem of AGORA 1.03 Dialister succinatiphilus YIT 11850, a genome-scale metabolic model of Dialister succinatiphilus YIT 11850: 6 reactions and 8 genes.

reaction | equation | compartment | EC | gene rule | PMID
N-acetylglutamate synthase | Acetyl-CoA + L-glutamate(1-) -> N-acetyl-L-glutamate(2-) + CoA + H+ | cytosol | 2.3.1.1 | - | -
N-acetyl-g-glutamyl-phosphate reductase | 2-acetamido-5-oxopentanoate + NADP+ + phosphate <-> N-acetyl-L-gamma-glutamyl phosphate(3-) + H+ + NADPH | cytosol | 1.2.1.38 | 742743.3.peg.1510 | -
L-Glutamate 5-Semialdehyde Dehydratase (Spontaneous) | L-Glutamate 5-semialdehyde -> 1-Pyrroline-5-carboxylate + H2O + H+ | cytosol | - | unknown gene | -
ornithine carbamoyltransferase | Carbamoyl phosphate + Ornithine <-> L-citrulline + H+ + phosphate | cytosol | 2.1.3.3 | g.27482.CDS.1938 | -
Ornithine Decarboxylase | H+ + Ornithine -> CO2 + Putrescine | cytosol | 4.1.1.17 | (g.27482.CDS.1291 or g.27482.CDS.363 or g.27482.CDS.638 or g.27482.CDS.416) or g.27482.CDS.668 | -
Spermidine Synthase | S-Adenosylmethioninamine + Putrescine -> 5-Methylthioadenosine + H+ + Spermidine | cytosol | 2.5.1.16 | g.27482.CDS.1480 | -

Genes: 742743.3.peg.1510, g.27482.CDS.1938, g.27482.CDS.1291, g.27482.CDS.363, g.27482.CDS.638, g.27482.CDS.416, g.27482.CDS.668, g.27482.CDS.1480

Subsystem: Urea cycle